Two-component system - Ralstonia pickettii 12D
KEGG pathway rpf02020
Organism: Ralstonia pickettii 12D (Prokaryotes > Bacteria > Betaproteobacteria > Ralstonia)
Derived from the reference map by orthology, which does not show that the pathway is active here.
Class: Environmental Information Processing > Signal transduction

Interactions and regulation (reference wiring, genes placed by orthology):
Key: -> activation, -| inhibition, => induced expression, =| repressed expression, --- binding, -+- dissociation, ..> indirect effect, -/- lost interaction, ... state change.
Orthophosphate is linked to Rpic12D_1712 [phoR] (relation type not given)
Rpic12D_1712 [phoR] -> Rpic12D_1713 [phoB]/Rpic12D_3415 [phoB] (phosphorylation)
Rpic12D_1713 [phoB]/Rpic12D_3415 [phoB] => Rpic12D_3330 [ALP]/Rpic12D_3331 [ALP]
Nitrate/Nitrite is linked to Rpic12D_3597 [narX] (relation type not given)
Rpic12D_3597 [narX] -> Rpic12D_3598 [narL] (phosphorylation)
Rpic12D_3598 [narL] => Rpic12D_3592 [narG]; Rpic12D_3593 [narH]; Rpic12D_3594 [narJ]; Rpic12D_3595 [narI]
Potassium cation is linked to Rpic12D_1570 [envZ]/Rpic12D_4298 [envZ] (relation type not given)
Rpic12D_1570 [envZ]/Rpic12D_4298 [envZ] -> Rpic12D_1569 [ompR]/Rpic12D_4297 [ompR] (phosphorylation)
Copper is linked to Rpic12D_5098 [cusS]/Rpic12D_5334 [cusS] (relation type not given)
Rpic12D_5098 [cusS]/Rpic12D_5334 [cusS] -> Rpic12D_5099 [cusR]/Rpic12D_5335 [cusR] (phosphorylation)
Rpic12D_5099 [cusR]/Rpic12D_5335 [cusR] => Rpic12D_4395 [cusC]/Rpic12D_5289 [cusC]/Rpic12D_5357 [cusC]; Rpic12D_5354 [cusF]; Rpic12D_4394 [cusB]/Rpic12D_5288 [cusB]/Rpic12D_5356 [cusB]; Rpic12D_5287 [cusA]/Rpic12D_5355 [cusA]
Rpic12D_4320 [baeS] -> Rpic12D_4321 [baeR] (phosphorylation)
Rpic12D_4321 [baeR] =| Rpic12D_4296 [mdtA]; Rpic12D_4295 [mdtB]; Rpic12D_4294 [mdtC]
Potassium cation -> Rpic12D_3270 [kdpD]
Rpic12D_3270 [kdpD] -> Rpic12D_3023 [kdpE] (phosphorylation)
Rpic12D_3023 [kdpE] => Rpic12D_3267 [kdpA]; Rpic12D_3268 [kdpB]; Rpic12D_3269 [kdpC]
Rpic12D_1517 [tctE] group (Rpic12D_1517 [tctE], Rpic12D_2866 [tctE], Rpic12D_3229 [tctE], Rpic12D_3282 [tctE]) -> Rpic12D_0454 [tctD]/Rpic12D_2865 [tctD]/Rpic12D_3281 [tctD] (phosphorylation)
Rpic12D_0454 [tctD]/Rpic12D_2865 [tctD]/Rpic12D_3281 [tctD] => Rpic12D_0810 [tctA]; Rpic12D_0811 [tctB]
Rpic12D_1340 [glnD] -> Rpic12D_2156 [glnB]/Rpic12D_3604 [glnB]
Rpic12D_2156 [glnB]/Rpic12D_3604 [glnB] -> Rpic12D_1181 [glnL]
Rpic12D_1181 [glnL] -> Rpic12D_1182 [glnG] (phosphorylation)
Nitrogen is linked to Rpic12D_1181 [glnL] and Rpic12D_3349 [ntrY] (relation type not given)
Rpic12D_3349 [ntrY] -> Rpic12D_3348 [ntrX] (phosphorylation)
Succinate/(S)-Malate/L-Aspartate is linked to Rpic12D_0193 [dctB]/Rpic12D_3901 [dctB] (relation type not given)
Rpic12D_0193 [dctB]/Rpic12D_3901 [dctB] -> Rpic12D_0194 [dctD]/Rpic12D_3902 [dctD] (phosphorylation)
Rpic12D_0194 [dctD]/Rpic12D_3902 [dctD] => Rpic12D_0192 [dctA]/Rpic12D_3146 [dctA]
Rpic12D_2643 [pilS] -> the complex of Rpic12D_2642 [pilR] + Rpic12D_0290 [rpoN]/Rpic12D_3882 [rpoN] (phosphorylation)
the complex of Rpic12D_2642 [pilR] + Rpic12D_0290 [rpoN]/Rpic12D_3882 [rpoN] => Rpic12D_0461 [pilA]/Rpic12D_0463 [pilA]/Rpic12D_0467 [pilA]
the complex of Rpic12D_0563 [pilJ] + Rpic12D_0564 [chpA] + Rpic12D_0562 [pilI] -> Rpic12D_0560 [pilG]; Rpic12D_0561 [pilH] (phosphorylation)
the complex of Rpic12D_3757 [cheA]/Rpic12D_4160 [cheA] + Rpic12D_4064 [aer] group (Rpic12D_4064 [aer], Rpic12D_1408 [tsr], Rpic12D_3619 [tsr], Rpic12D_4162 [tsr], Rpic12D_4286 [tsr], Rpic12D_0496 [mcp], Rpic12D_0523 [mcp], Rpic12D_1091 [mcp], Rpic12D_1092 [mcp], Rpic12D_1771 [mcp], Rpic12D_2632 [mcp], Rpic12D_3066 [mcp], Rpic12D_3176 [mcp], Rpic12D_4163 [mcp], Rpic12D_4347 [mcp]) + Rpic12D_4161 [cheW] -> Rpic12D_3754 [cheY]/Rpic12D_4159 [cheY]/Rpic12D_4167 [cheY]; Rpic12D_4166 [cheB]; Rpic12D_3501 [cheV] (phosphorylation)
Rpic12D_4166 [cheB] -| Rpic12D_4064 [aer] group (demethylation)
Rpic12D_4164 [cheR] -> Rpic12D_4064 [aer] group (methylation)
Rpic12D_3389 [regB] -> Rpic12D_3388 [regA] (phosphorylation)
Rpic12D_3388 [regA] => Rpic12D_2099 [CYC] group (Rpic12D_2099 [CYC], Rpic12D_2122 [CYC], Rpic12D_3130 [CYC], Rpic12D_5367 [CYC]); Rpic12D_2859 [UQCRFS1]; Rpic12D_2858 [CYTB]; Rpic12D_2857 [CYC1]; Rpic12D_1197 [ccoN]/Rpic12D_2125 [ccoN]; Rpic12D_1198 [ccoO]/Rpic12D_2126 [ccoO]; Rpic12D_1199 [ccoQ]; Rpic12D_1200 [ccoP]; Rpic12D_4271 [cydA]; Rpic12D_4270 [cydB]
3-Hydroxy-palmitic acid methyl ester is linked to Rpic12D_2565 [phcS] (relation type not given)
Rpic12D_2565 [phcS] -> Rpic12D_2566 [phcR] (phosphorylation)
Rpic12D_2566 [phcR] -| Rpic12D_2577 [phcA] (indirect effect)
Rpic12D_2577 [phcA] =| Rpic12D_2643 [pilS]; Rpic12D_2642 [pilR]
Rpic12D_3716 [flgM] -| Rpic12D_4182 [fliA]

Genes:
Rpic12D_1712: PAS/PAC sensor signal transduction histidine kinase [K07636; EC 2.7.13.3]
Rpic12D_1713: two component transcriptional regulator PhoB, winged helix family [K07657]
Rpic12D_3415: two component transcriptional regulator, winged helix family [K07657]
Rpic12D_3330: Alkaline phosphatase [K01077; EC 3.1.3.1]
Rpic12D_3331: Alkaline phosphatase [K01077; EC 3.1.3.1]
Rpic12D_0869: Alkaline phosphatase [K01113; EC 3.1.3.1]
Rpic12D_1718: phosphate ABC transporter, periplasmic phosphate-binding protein [K02040]
Rpic12D_3180: phosphate ABC transporter, periplasmic phosphate-binding protein [K02040]
Rpic12D_1570: histidine kinase [K07638; EC 2.7.13.3]
Rpic12D_4298: histidine kinase [K07638; EC 2.7.13.3]
Rpic12D_1569: two component transcriptional regulator, winged helix family [K07659]
Rpic12D_4297: two component transcriptional regulator, winged helix family [K07659]
Rpic12D_0988: protease Do [K04771; EC 3.4.21.107]
Rpic12D_3784: protease Do [K04771; EC 3.4.21.107]
Rpic12D_4320: histidine kinase [K07642; EC 2.7.13.3]
Rpic12D_4321: two component transcriptional regulator, winged helix family [K07664]
Rpic12D_4296: efflux transporter, RND family, MFP subunit [K07799]
Rpic12D_4295: acriflavin resistance protein [K07788]
Rpic12D_4294: acriflavin resistance protein [K07789]
Rpic12D_5098: heavy metal sensor signal transduction histidine kinase [K07644; EC 2.7.13.3]
Rpic12D_5334: heavy metal sensor signal transduction histidine kinase [K07644; EC 2.7.13.3]
Rpic12D_5099: two component heavy metal response transcriptional regulator, winged helix family [K07665]
Rpic12D_5335: two component heavy metal response transcriptional regulator, winged helix family [K07665]
Rpic12D_4395: outer membrane efflux protein [K07796]
Rpic12D_5289: outer membrane efflux protein [K07796]
Rpic12D_5357: outer membrane efflux protein [K07796]
Rpic12D_5354: putative signal peptide protein [K07810]
Rpic12D_4394: efflux transporter, RND family, MFP subunit [K07798]
Rpic12D_5288: efflux transporter, RND family, MFP subunit [K07798]
Rpic12D_5356: efflux transporter, RND family, MFP subunit [K07798]
Rpic12D_5287: heavy metal efflux pump, CzcA family [K07787]
Rpic12D_5355: heavy metal efflux pump, CzcA family [K07787]
Rpic12D_4155: flagellar transcriptional activator [K02403]
Rpic12D_4156: flagellar transcriptional activator FlhC [K02402]
Rpic12D_4738: flagellar transcriptional activator FlhC [K02402]
Rpic12D_3673: flagellin domain protein [K02406]
Rpic12D_4714: flagellin domain protein [K02406]
Rpic12D_4182: RNA polymerase, sigma 28 subunit, FliA/WhiG [K02405]
Rpic12D_4157: flagellar motor protein MotA [K02556]
Rpic12D_3270: Osmosensitive K channel His kinase sensor [K07646; EC 2.7.13.3]
Rpic12D_3023: two component transcriptional regulator, winged helix family [K07667]
Rpic12D_3267: potassium-transporting ATPase, A subunit [K01546]
Rpic12D_3268: K+-transporting ATPase, B subunit [K01547; EC 7.2.2.6]
Rpic12D_3269: potassium-transporting ATPase, C subunit [K01548]
Rpic12D_1517: histidine kinase [K07649; EC 2.7.13.3]
Rpic12D_2866: histidine kinase [K07649; EC 2.7.13.3]
Rpic12D_3229: histidine kinase [K07649; EC 2.7.13.3]
Rpic12D_3282: histidine kinase [K07649; EC 2.7.13.3]
Rpic12D_0454: two component transcriptional regulator, winged helix family [K07774]
Rpic12D_2865: two component transcriptional regulator, winged helix family [K07774]
Rpic12D_3281: two component transcriptional regulator, winged helix family [K07774]
Rpic12D_0810: protein of unknown function DUF112 transmembrane [K07793]
Rpic12D_0811: protein of unknown function DUF1468 [K07794]
Rpic12D_0246: cytochrome oxidase assembly [K02259; EC 1.17.99.9]
Rpic12D_0001: chromosomal replication initiator protein DnaA [K02313]
Rpic12D_4106: protein of unknown function DUF470 [K14205; EC 2.3.2.3]
Rpic12D_0910: efflux transporter, RND family, MFP subunit [K18094]
Rpic12D_0911: transporter, hydrophobe/amphiphile efflux-1 (HAE1) family [K18095]
Rpic12D_1830: HpcH/HpaI aldolase [K01644; EC 4.1.3.34]
Rpic12D_3597: GAF sensor signal transduction histidine kinase [K07673; EC 2.7.13.3]
Rpic12D_3598: two component transcriptional regulator, LuxR family [K07684]
Rpic12D_3592: nitrate reductase, alpha subunit [K00370; EC 1.7.5.1, 1.7.99.-]
Rpic12D_3593: nitrate reductase, beta subunit [K00371; EC 1.7.5.1, 1.7.99.-]
Rpic12D_3595: respiratory nitrate reductase, gamma subunit [K00374; EC 1.7.5.1, 1.7.99.-]
Rpic12D_3594: nitrate reductase molybdenum cofactor assembly chaperone [K00373]
Rpic12D_3010: two component transcriptional regulator, LuxR family [K07687]
Rpic12D_3071: two component transcriptional regulator, LuxR family [K07687]
Rpic12D_3273: two component transcriptional regulator, LuxR family [K07687]
Rpic12D_3011: PAS/PAC sensor hybrid histidine kinase [K07679; EC 2.7.13.3]
Rpic12D_0832: fimbrial biogenesis outer membrane usher protein [K07347]
Rpic12D_3924: fimbrial biogenesis outer membrane usher protein [K07347]
Rpic12D_0551: Flp/Fap pilin component [K02651]
Rpic12D_4354: Flp/Fap pilin component [K02651]
Rpic12D_0549: Flp pilus assembly protein CpaB [K02279]
Rpic12D_4357: Flp pilus assembly protein CpaB [K02279]
Rpic12D_0548: type II and III secretion system protein [K02280]
Rpic12D_4358: type II and III secretion system protein [K02280]
Rpic12D_0546: response regulator receiver protein [K02282]
Rpic12D_4359: pilus assembly protein [K02282]
Rpic12D_0545: type II secretion system protein E [K02283; EC 7.4.2.8]
Rpic12D_4360: type II secretion system protein E [K02283; EC 7.4.2.8]
Rpic12D_0544: type II secretion system protein [K12510]
Rpic12D_4361: type II secretion system protein [K12510]
Rpic12D_0543: type II secretion system protein [K12511]
Rpic12D_4362: type II secretion system protein [K12511]
Rpic12D_4363: Tetratricopeptide TPR_2 repeat protein [K27079]
Rpic12D_4365: conserved hypothetical protein [K27080]
Rpic12D_1340: UTP-GlnB uridylyltransferase, GlnD [K00990; EC 2.7.7.59]
Rpic12D_2156: nitrogen regulatory protein P-II [K04751]
Rpic12D_3604: nitrogen regulatory protein P-II [K04751]
Rpic12D_1181: signal transduction histidine kinase, nitrogen specific, NtrB [K07708; EC 2.7.13.3]
Rpic12D_1182: nitrogen metabolism transcriptional regulator, NtrC, Fis Family [K07712]
Rpic12D_3349: PAS/PAC sensor signal transduction histidine kinase [K13598; EC 2.7.13.3]
Rpic12D_3348: two component transcriptional regulator, Fis family [K13599]
Rpic12D_4141: coenzyme A transferase [K01034; EC 2.8.3.8, 2.8.3.9]
Rpic12D_4140: 3-oxoacid CoA-transferase, B subunit [K01035; EC 2.8.3.8, 2.8.3.9]
Rpic12D_0134: acetyl-CoA acetyltransferase [K00626; EC 2.3.1.9]
Rpic12D_0429: acetyl-CoA acetyltransferase [K00626; EC 2.3.1.9]
Rpic12D_1581: acetyl-CoA acetyltransferase [K00626; EC 2.3.1.9]
Rpic12D_1587: acetyl-CoA acetyltransferase [K00626; EC 2.3.1.9]
Rpic12D_3851: acetyl-CoA acetyltransferase [K00626; EC 2.3.1.9]
Rpic12D_0193: histidine kinase [K10125; EC 2.7.13.3]
Rpic12D_3901: histidine kinase [K10125; EC 2.7.13.3]
Rpic12D_0194: two component, sigma54 specific, transcriptional regulator, Fis family [K10126]
Rpic12D_3902: two component, sigma54 specific, transcriptional regulator, Fis family [K10126]
Rpic12D_0192: sodium:dicarboxylate symporter [K11103]
Rpic12D_3146: sodium:dicarboxylate symporter [K11103]
Rpic12D_2643: PAS/PAC sensor signal transduction histidine kinase [K02668; EC 2.7.13.3]
Rpic12D_2642: two component, sigma54 specific, transcriptional regulator, Fis family [K02667]
Rpic12D_0290: RNA polymerase, sigma 54 subunit, RpoN [K03092]
Rpic12D_3882: RNA polymerase, sigma 54 subunit, RpoN [K03092]
Rpic12D_0461: fimbrial protein precursor PilE (MS11 antigen) [K02650]
Rpic12D_0463: type 4 fimbrial pilin signal peptide protein [K02650]
Rpic12D_0467: type 4 fimbrial pilin signal peptide protein [K02650]
Rpic12D_4164: MCP methyltransferase, CheR-type [K00575; EC 2.1.1.80]
Rpic12D_0496: methyl-accepting chemotaxis sensory transducer [K03406]
Rpic12D_0523: methyl-accepting chemotaxis sensory transducer with Cache sensor [K03406]
Rpic12D_1091: methyl-accepting chemotaxis sensory transducer with Cache sensor [K03406]
Rpic12D_1092: methyl-accepting chemotaxis sensory transducer [K03406]
Rpic12D_1771: methyl-accepting chemotaxis sensory transducer [K03406]
Rpic12D_2632: methyl-accepting chemotaxis sensory transducer with Cache sensor [K03406]
Rpic12D_3066: methyl-accepting chemotaxis sensory transducer [K03406]
Rpic12D_3176: methyl-accepting chemotaxis sensory transducer with Cache sensor [K03406]
Rpic12D_4163: methyl-accepting chemotaxis sensory transducer [K03406]
Rpic12D_4347: methyl-accepting chemotaxis sensory transducer with Cache sensor [K03406]
Rpic12D_1408: methyl-accepting chemotaxis sensory transducer [K05874]
Rpic12D_3619: methyl-accepting chemotaxis sensory transducer [K05874]
Rpic12D_4162: methyl-accepting chemotaxis sensory transducer [K05874]
Rpic12D_4286: methyl-accepting chemotaxis sensory transducer [K05874]
Rpic12D_4064: methyl-accepting chemotaxis sensory transducer with Pas/Pac sensor [K03776]
Rpic12D_4161: CheW protein [K03408]
Rpic12D_3757: CheA signal transduction histidine kinase [K03407; EC 2.7.13.3]
Rpic12D_4160: CheA signal transduction histidine kinase [K03407; EC 2.7.13.3]
Rpic12D_3754: response regulator receiver protein [K03413]
Rpic12D_4159: response regulator receiver protein [K03413]
Rpic12D_4167: response regulator receiver protein [K03413]
Rpic12D_4166: response regulator receiver modulated CheB methylesterase [K03412; EC 3.1.1.61, 3.5.1.44]
Rpic12D_3501: response regulator receiver modulated CheW protein [K03415]
Rpic12D_0563: methyl-accepting chemotaxis sensory transducer [K02660]
Rpic12D_0562: CheW protein [K02659]
Rpic12D_0564: CheA signal transduction histidine kinase [K06596]
Rpic12D_0560: response regulator receiver protein [K02657]
Rpic12D_0561: response regulator receiver protein [K02658]
Rpic12D_2793: multi-sensor signal transduction histidine kinase [K11354; EC 2.7.13.3]
Rpic12D_1969: TRAP dicarboxylate transporter-DctP subunit [K11688]
Rpic12D_0375: ABC transporter related [K10004; EC 7.4.2.1]
Rpic12D_5113: ABC transporter related [K10004; EC 7.4.2.1]
Rpic12D_0374: polar amino acid ABC transporter, inner membrane subunit [K10002]
Rpic12D_5112: polar amino acid ABC transporter, inner membrane subunit [K10002]
Rpic12D_0373: polar amino acid ABC transporter, inner membrane subunit [K10003]
Rpic12D_5111: polar amino acid ABC transporter, inner membrane subunit [K10003]
Rpic12D_0372: extracellular solute-binding protein family 3 [K10001]
Rpic12D_2073: extracellular solute-binding protein family 3 [K10001]
Rpic12D_3343: extracellular solute-binding protein family 3 [K10001]
Rpic12D_5110: extracellular solute-binding protein family 3 [K10001]
Rpic12D_0018: transcriptional regulator, Crp/Fnr family [K10914]
Rpic12D_3062: transcriptional regulator, Crp/Fnr family [K10914]
Rpic12D_3781: transcriptional regulator, Crp/Fnr family [K10914]
Rpic12D_4138: putative transcriptional regulator, Crp/Fnr family [K10914]
Rpic12D_4617: transcriptional regulator, Crp/Fnr family [K10914]
Rpic12D_3389: histidine kinase [K15011; EC 2.7.13.3]
Rpic12D_3388: two component transcriptional regulator, Fis family [K15012]
Rpic12D_2859: ubiquinol-cytochrome c reductase, iron-sulfur subunit [K00411; EC 7.1.1.8]
Rpic12D_2858: Cytochrome b/b6 domain protein [K00412]
Rpic12D_2857: cytochrome c1 [K00413]
Rpic12D_2099: cytochrome c class I [K08738]
Rpic12D_2122: cytochrome c class I [K08738]
Rpic12D_3130: cytochrome c class I [K08738]
Rpic12D_5367: cytochrome c class I [K08738]
Rpic12D_1197: cytochrome c oxidase, cbb3-type, subunit I [K00404; EC 7.1.1.9]
Rpic12D_2125: Cytochrome-c oxidase [K00404; EC 7.1.1.9]
Rpic12D_1198: cytochrome c oxidase, cbb3-type, subunit II [K00405]
Rpic12D_2126: cytochrome C oxidase mono-heme subunit/FixO [K00405]
Rpic12D_1199: putative signal peptide protein [K00407]
Rpic12D_1200: cytochrome c oxidase, cbb3-type, subunit III [K00406]
Rpic12D_4271: cytochrome bd ubiquinol oxidase subunit I [K00425; EC 7.1.1.7]
Rpic12D_4270: cytochrome bd ubiquinol oxidase subunit II [K00426; EC 7.1.1.7]
Rpic12D_0604: type I secretion outer membrane protein, TolC family [K12340]
Rpic12D_2564: regulatory protein [K19620]
Rpic12D_2565: histidine kinase [K19621; EC 2.7.13.3]
Rpic12D_2566: response regulator receiver sensor signal transduction histidine kinase [K19622]
Rpic12D_2577: transcriptional regulator, LysR family [K19624]
Rpic12D_3616: UDP-N-acetylglucosamine 2-epimerase [K01791; EC 5.1.3.14]
Rpic12D_3716: anti-sigma-28 factor, FlgM [K02398]
